CFT073 (PaulineGHG/aucomana): 2'-deoxy-alpha-D-ribose 1-phosphate degradation
Organism: an organism or community that the file does not name
3 reactions and 8 genes.

1. D-deoxyribose 1,5-phosphomutase (D-PPENTOMUT-RXN)
   2-deoxy-α-D-ribose 1-phosphate ⇌ 2-deoxy-D-ribose 5-phosphate  (cytosol)
   Genes: (c4150) or (c5467)

2. Deoxyribose-phosphate aldolase (DEOXYRIBOSE-P-ALD-RXN)
   2-deoxy-D-ribose 5-phosphate ⇌ acetaldehyde + D-glyceraldehyde 3-phosphate  (cytosol)
   Genes: (c4827) or (c5465) or (c5466)

3. acetaldehyde:NAD+ oxidoreductase (CoA-acetylating) (ACETALD-DEHYDROG-RXN)
   acetaldehyde + CoA + NAD+ ⇌ H+ + acetyl-CoA + NADH  (cytosol)
   Genes: (c2980 and c4534) or (c1705)

Genes: c2980, c4534, c1705, c4150, c5467, c4827, c5465, c5466